Path2Models BMID000000142668: Glycerolipid metabolism
Organism: Campylobacter jejuni subsp. jejuni (strain S3)
4 reactions and 4 genes.
The model assigns no subsystems; reactions are grouped by the KEGG pathway of their KEGG reaction, so a group may be only a fragment of its pathway. Arrows are two-way because the pipeline did not curate directions.

reaction | equation | compartment | EC | gene rule | PMID
MNXR7806_i: acyl-CoA:1-acyl-sn-glycerol-3-phosphate 2-O-acyltransferase | a 1,2-diacylglycerol-3-phosphate + CoA ⇌ 1-acyl-sn-glycerol 3-phosphate + acyl-CoA | intracellular | 2.3.1.51 | CJS3_0509 | -
MNXR6027_i: acyl-CoA:sn-glycerol-3-phosphate 1-O-acyltransferase | CoA + 1-acyl-sn-glycerol 3-phosphate ⇌ acyl-CoA + sn-glycerol 3-phosphate(2-) | intracellular | 2.3.1.15 | CJS3_0315 or CJS3_0348 | -
MNXR1417_i: ATP:1,2-diacylglycerol 3-phosphotransferase | H(+) + a 1,2-diacylglycerol-3-phosphate + ADP ⇌ ATP + 1,2-diacyl-sn-glycerol | intracellular | 2.7.1.107 | CJS3_0247 | -
MNXR4097_i: 1,2-diacyl-sn-glycerol 3-phosphate phosphohydrolase | 1,2-diacyl-sn-glycerol + phosphate ⇌ a 1,2-diacylglycerol-3-phosphate + H2O | intracellular | 3.1.3.4, 3.1.3.81 | CJS3_0247 | -